Reactions with no subsystem in an organism or community that the file does not name (part 353 of 494)
Subsystem of ME_matrix_GlcAer_WT (opencobra/cobratoolbox), a genome-scale metabolic model of an organism or community that the file does not name. It holds 61636 reactions.

- b3588_mRNA_1 + 15 fmet_tRNA_met + 15 H2O + 15 rib_30_ini + 15 rib_50 -> 15 IF1_inact + 15 IF2-GDP + 15 IF3_inact + 15 H+ + 15 Phosphate + rib_ini_b3588_15. tl_ini_b3588_15_rib, no gene assigned.
- b3588_mRNA_1 + fmet_tRNA_met + H2O + rib_30_ini + rib_50 -> IF1_inact + IF2-GDP + IF3_inact + H+ + Phosphate + rib_ini_b3588_1. tl_ini_b3588_1_rib, no gene assigned.
- b3588_mRNA_1 + 30 fmet_tRNA_met + 30 H2O + 30 rib_30_ini + 30 rib_50 -> 30 IF1_inact + 30 IF2-GDP + 30 IF3_inact + 30 H+ + 30 Phosphate + rib_ini_b3588_30. tl_ini_b3588_30_rib, no gene assigned.
- TU00141_DNA_neu -> TU00141_DNA_act. TU00141_DNA_act_bind, no gene assigned.
- RNAP_70 + TU00141_DNA_act + 5 ATP C10H12N5O13P3 + 3 CTP C9H12N3O14P3 + 4 GTP C10H12N5O14P3 + 4 UTP C9H11N2O15P3 -> RpoD_mono_inact + 15 Diphosphate + transcr_ini_TU00141_cplx. tscr_ini_TU00141, no gene assigned.
- GreA_mono + GreB_mono + Mfd_mono + NusA_mono + NusG_mono + Rho_hexa + RpoZ_mono + transcr_ini_TU00141_cplx <-> transcr_elo_TU00141_cplx. tscr_elo_TU00141_ini_rho_dep, no gene assigned.
- 388 ATP C10H12N5O13P3 + 447 CTP C9H12N3O14P3 + 416 GTP C10H12N5O14P3 + 3 H2O + transcr_elo_TU00141_cplx + 359 UTP C9H11N2O15P3 -> GreA_mono_inact + GreB_mono_inact + Mfd_mono_inact + NusA_mono_inact + NusG_mono_inact + Rho_hexa_inact + RpoZ_mono_inact + TU00141_DNA_neu + 3 ADP C10H12N5O10P2 + b3403_mRNA + 3 H+ + hRNAP_inact + 3 Phosphate + 1607 Diphosphate. tscr_elo_term_TU00141_rho_dep, no gene assigned.
- b3403_mRNA -> b3403_mRNA_1. b3403_mRNA_CONV, no gene assigned.
- b3403_mRNA_1 + 15 fmet_tRNA_met + 15 H2O + 15 rib_30_ini + 15 rib_50 -> 15 IF1_inact + 15 IF2-GDP + 15 IF3_inact + 15 H+ + 15 Phosphate + rib_ini_b3403_15. tl_ini_b3403_15_rib, no gene assigned.
- b3403_mRNA_1 + fmet_tRNA_met + H2O + rib_30_ini + rib_50 -> IF1_inact + IF2-GDP + IF3_inact + H+ + Phosphate + rib_ini_b3403_1. tl_ini_b3403_1_rib, no gene assigned.
- b3403_mRNA_1 + 31 fmet_tRNA_met + 31 H2O + 31 rib_30_ini + 31 rib_50 -> 31 IF1_inact + 31 IF2-GDP + 31 IF3_inact + 31 H+ + 31 Phosphate + rib_ini_b3403_31. tl_ini_b3403_31_rib, no gene assigned.
- TU00142_DNA_neu -> TU00142_DNA_act. TU00142_DNA_act_bind, no gene assigned.
- RNAP_70 + TU00142_DNA_act + 6 ATP C10H12N5O13P3 + 5 GTP C10H12N5O14P3 + 5 UTP C9H11N2O15P3 -> RpoD_mono_inact + 15 Diphosphate + transcr_ini_TU00142_cplx. tscr_ini_TU00142, no gene assigned.
- GreA_mono + GreB_mono + Mfd_mono + NusA_mono + NusG_mono + Rho_hexa + RpoZ_mono + transcr_ini_TU00142_cplx <-> transcr_elo_TU00142_cplx. tscr_elo_TU00142_ini_rho_dep, no gene assigned.
- 428 ATP C10H12N5O13P3 + 636 CTP C9H12N3O14P3 + 682 GTP C10H12N5O14P3 + 3 H2O + transcr_elo_TU00142_cplx + 589 UTP C9H11N2O15P3 -> GreA_mono_inact + GreB_mono_inact + Mfd_mono_inact + NusA_mono_inact + NusG_mono_inact + Rho_hexa_inact + RpoZ_mono_inact + TU00142_DNA_neu + TU00142_mRNA + 3 ADP C10H12N5O10P2 + 3 H+ + hRNAP_inact + 3 Phosphate + 2332 Diphosphate. tscr_elo_term_TU00142_rho_dep, no gene assigned.
- RNase_III_dim + TU00142_mRNA <-> TU00142_mRNA_cleav_cplx. TU00142_cleavage_cplx, no gene assigned.
- TU00142_mRNA_cleav_cplx + 64 H2O -> RNase_III_dim_inact + 19 AMP C10H12N5O7P + b0339_mRNA + b0340_mRNA + b0341_mRNA + 20 CMP C9H12N3O8P + 9 GMP C10H12N5O8P + 64 H+ + 14 UMP C9H11N2O9P. TU00142_cleavage, no gene assigned.
- b0339_mRNA -> b0339_mRNA_1. b0339_mRNA_CONV, no gene assigned.
- b0339_mRNA_1 + 12 fmet_tRNA_met + 12 H2O + 12 rib_30_ini + 12 rib_50 -> 12 IF1_inact + 12 IF2-GDP + 12 IF3_inact + 12 H+ + 12 Phosphate + rib_ini_b0339_12. tl_ini_b0339_12_rib, no gene assigned.
- b0339_mRNA_1 + fmet_tRNA_met + H2O + rib_30_ini + rib_50 -> IF1_inact + IF2-GDP + IF3_inact + H+ + Phosphate + rib_ini_b0339_1. tl_ini_b0339_1_rib, no gene assigned.
- b0339_mRNA_1 + 6 fmet_tRNA_met + 6 H2O + 6 rib_30_ini + 6 rib_50 -> 6 IF1_inact + 6 IF2-GDP + 6 IF3_inact + 6 H+ + 6 Phosphate + rib_ini_b0339_6. tl_ini_b0339_6_rib, no gene assigned.
- b0340_mRNA -> b0340_mRNA_1. b0340_mRNA_CONV, no gene assigned.
- b0340_mRNA_1 + fmet_tRNA_met + H2O + rib_30_ini + rib_50 -> IF1_inact + IF2-GDP + IF3_inact + H+ + Phosphate + rib_ini_b0340_1. tl_ini_b0340_1_rib, no gene assigned.
- b0340_mRNA_1 + 4 fmet_tRNA_met + 4 H2O + 4 rib_30_ini + 4 rib_50 -> 4 IF1_inact + 4 IF2-GDP + 4 IF3_inact + 4 H+ + 4 Phosphate + rib_ini_b0340_4. tl_ini_b0340_4_rib, no gene assigned.
- b0340_mRNA_1 + 9 fmet_tRNA_met + 9 H2O + 9 rib_30_ini + 9 rib_50 -> 9 IF1_inact + 9 IF2-GDP + 9 IF3_inact + 9 H+ + 9 Phosphate + rib_ini_b0340_9. tl_ini_b0340_9_rib, no gene assigned.
- b0341_mRNA -> b0341_mRNA_1. b0341_mRNA_CONV, no gene assigned.
- b0341_mRNA_1 + 11 fmet_tRNA_met + 11 H2O + 11 rib_30_ini + 11 rib_50 -> 11 IF1_inact + 11 IF2-GDP + 11 IF3_inact + 11 H+ + 11 Phosphate + rib_ini_b0341_11. tl_ini_b0341_11_rib, no gene assigned.
- b0341_mRNA_1 + fmet_tRNA_met + H2O + rib_30_ini + rib_50 -> IF1_inact + IF2-GDP + IF3_inact + H+ + Phosphate + rib_ini_b0341_1. tl_ini_b0341_1_rib, no gene assigned.
- b0341_mRNA_1 + 22 fmet_tRNA_met + 22 H2O + 22 rib_30_ini + 22 rib_50 -> 22 IF1_inact + 22 IF2-GDP + 22 IF3_inact + 22 H+ + 22 Phosphate + rib_ini_b0341_22. tl_ini_b0341_22_rib, no gene assigned.
- TU00144_DNA_neu -> TU00144_DNA_act. TU00144_DNA_act_bind, no gene assigned.
- RNAP_70 + TU00144_DNA_act + 4 ATP C10H12N5O13P3 + 4 CTP C9H12N3O14P3 + 3 GTP C10H12N5O14P3 + 5 UTP C9H11N2O15P3 -> RpoD_mono_inact + 15 Diphosphate + transcr_ini_TU00144_cplx. tscr_ini_TU00144, no gene assigned.
- GreA_mono + GreB_mono + Mfd_mono + NusA_mono + NusG_mono + Rho_hexa + RpoZ_mono + transcr_ini_TU00144_cplx <-> transcr_elo_TU00144_cplx. tscr_elo_TU00144_ini_rho_dep, no gene assigned.
- 1024 ATP C10H12N5O13P3 + 1256 CTP C9H12N3O14P3 + 1473 GTP C10H12N5O14P3 + 3 H2O + transcr_elo_TU00144_cplx + 1091 UTP C9H11N2O15P3 -> GreA_mono_inact + GreB_mono_inact + Mfd_mono_inact + NusA_mono_inact + NusG_mono_inact + Rho_hexa_inact + RpoZ_mono_inact + TU00144_DNA_neu + TU00144_mRNA + 3 ADP C10H12N5O10P2 + 3 H+ + hRNAP_inact + 3 Phosphate + 4841 Diphosphate. tscr_elo_term_TU00144_rho_dep, no gene assigned.
- RNase_III_dim + TU00144_mRNA <-> TU00144_mRNA_cleav_cplx. TU00144_cleavage_cplx, no gene assigned.
- TU00144_mRNA_cleav_cplx + 137 H2O -> RNase_III_dim_inact + 34 AMP C10H12N5O7P + b2421_mRNA + b2422_mRNA + b2423_mRNA + b2424_mRNA + b2425_mRNA + 31 CMP C9H12N3O8P + 38 GMP C10H12N5O8P + 137 H+ + 30 UMP C9H11N2O9P. TU00144_cleavage, no gene assigned.
- b2421_mRNA -> b2421_mRNA_1. b2421_mRNA_CONV, no gene assigned.
- b2421_mRNA_1 + 17 fmet_tRNA_met + 17 H2O + 17 rib_30_ini + 17 rib_50 -> 17 IF1_inact + 17 IF2-GDP + 17 IF3_inact + 17 H+ + 17 Phosphate + rib_ini_b2421_17. tl_ini_b2421_17_rib, no gene assigned.
- b2421_mRNA_1 + fmet_tRNA_met + H2O + rib_30_ini + rib_50 -> IF1_inact + IF2-GDP + IF3_inact + H+ + Phosphate + rib_ini_b2421_1. tl_ini_b2421_1_rib, no gene assigned.
- b2421_mRNA_1 + 8 fmet_tRNA_met + 8 H2O + 8 rib_30_ini + 8 rib_50 -> 8 IF1_inact + 8 IF2-GDP + 8 IF3_inact + 8 H+ + 8 Phosphate + rib_ini_b2421_8. tl_ini_b2421_8_rib, no gene assigned.
- b2422_mRNA -> b2422_mRNA_1. b2422_mRNA_CONV, no gene assigned.
- b2422_mRNA_1 + 10 fmet_tRNA_met + 10 H2O + 10 rib_30_ini + 10 rib_50 -> 10 IF1_inact + 10 IF2-GDP + 10 IF3_inact + 10 H+ + 10 Phosphate + rib_ini_b2422_10. tl_ini_b2422_10_rib, no gene assigned.
- b2422_mRNA_1 + fmet_tRNA_met + H2O + rib_30_ini + rib_50 -> IF1_inact + IF2-GDP + IF3_inact + H+ + Phosphate + rib_ini_b2422_1. tl_ini_b2422_1_rib, no gene assigned.
- b2422_mRNA_1 + 21 fmet_tRNA_met + 21 H2O + 21 rib_30_ini + 21 rib_50 -> 21 IF1_inact + 21 IF2-GDP + 21 IF3_inact + 21 H+ + 21 Phosphate + rib_ini_b2422_21. tl_ini_b2422_21_rib, no gene assigned.
- b2423_mRNA -> b2423_mRNA_1. b2423_mRNA_CONV, no gene assigned.
- b2423_mRNA_1 + 17 fmet_tRNA_met + 17 H2O + 17 rib_30_ini + 17 rib_50 -> 17 IF1_inact + 17 IF2-GDP + 17 IF3_inact + 17 H+ + 17 Phosphate + rib_ini_b2423_17. tl_ini_b2423_17_rib, no gene assigned.
- b2423_mRNA_1 + fmet_tRNA_met + H2O + rib_30_ini + rib_50 -> IF1_inact + IF2-GDP + IF3_inact + H+ + Phosphate + rib_ini_b2423_1. tl_ini_b2423_1_rib, no gene assigned.
- b2423_mRNA_1 + 8 fmet_tRNA_met + 8 H2O + 8 rib_30_ini + 8 rib_50 -> 8 IF1_inact + 8 IF2-GDP + 8 IF3_inact + 8 H+ + 8 Phosphate + rib_ini_b2423_8. tl_ini_b2423_8_rib, no gene assigned.
- b2424_mRNA -> b2424_mRNA_1. b2424_mRNA_CONV, no gene assigned.
- b2424_mRNA_1 + 16 fmet_tRNA_met + 16 H2O + 16 rib_30_ini + 16 rib_50 -> 16 IF1_inact + 16 IF2-GDP + 16 IF3_inact + 16 H+ + 16 Phosphate + rib_ini_b2424_16. tl_ini_b2424_16_rib, no gene assigned.
- b2424_mRNA_1 + fmet_tRNA_met + H2O + rib_30_ini + rib_50 -> IF1_inact + IF2-GDP + IF3_inact + H+ + Phosphate + rib_ini_b2424_1. tl_ini_b2424_1_rib, no gene assigned.
- b2424_mRNA_1 + 8 fmet_tRNA_met + 8 H2O + 8 rib_30_ini + 8 rib_50 -> 8 IF1_inact + 8 IF2-GDP + 8 IF3_inact + 8 H+ + 8 Phosphate + rib_ini_b2424_8. tl_ini_b2424_8_rib, no gene assigned.
- b2425_mRNA -> b2425_mRNA_1. b2425_mRNA_CONV, no gene assigned.
- b2425_mRNA_1 + 19 fmet_tRNA_met + 19 H2O + 19 rib_30_ini + 19 rib_50 -> 19 IF1_inact + 19 IF2-GDP + 19 IF3_inact + 19 H+ + 19 Phosphate + rib_ini_b2425_19. tl_ini_b2425_19_rib, no gene assigned.
- b2425_mRNA_1 + fmet_tRNA_met + H2O + rib_30_ini + rib_50 -> IF1_inact + IF2-GDP + IF3_inact + H+ + Phosphate + rib_ini_b2425_1. tl_ini_b2425_1_rib, no gene assigned.
- b2425_mRNA_1 + 9 fmet_tRNA_met + 9 H2O + 9 rib_30_ini + 9 rib_50 -> 9 IF1_inact + 9 IF2-GDP + 9 IF3_inact + 9 H+ + 9 Phosphate + rib_ini_b2425_9. tl_ini_b2425_9_rib, no gene assigned.
- TU00146_DNA_neu -> TU00146_DNA_act. TU00146_DNA_act_bind, no gene assigned.
- RNAP_70 + TU00146_DNA_act + 7 ATP C10H12N5O13P3 + 3 CTP C9H12N3O14P3 + 3 GTP C10H12N5O14P3 + 3 UTP C9H11N2O15P3 -> RpoD_mono_inact + 15 Diphosphate + transcr_ini_TU00146_cplx. tscr_ini_TU00146, no gene assigned.
- GreA_mono + GreB_mono + Mfd_mono + NusA_mono + NusG_mono + RpoZ_mono + transcr_ini_TU00146_cplx <-> transcr_elo_TU00146_cplx. tscr_elo_TU00146_ini, no gene assigned.
- 694 ATP C10H12N5O13P3 + 731 CTP C9H12N3O14P3 + 844 GTP C10H12N5O14P3 + transcr_elo_TU00146_cplx + 658 UTP C9H11N2O15P3 -> GreA_mono_inact + GreB_mono_inact + Mfd_mono_inact + NusA_mono_inact + NusG_mono_inact + RpoZ_mono_inact + TU00146_DNA_neu + TU00146_mRNA + hRNAP_inact + 2927 Diphosphate. tscr_elo_term_TU00146, no gene assigned.
- RNase_III_dim + TU00146_mRNA <-> TU00146_mRNA_cleav_cplx. TU00146_cleavage_cplx, no gene assigned.
- TU00146_mRNA_cleav_cplx + 3 H2O -> RNase_III_dim_inact + b2750_mRNA + b2751_mRNA + b2752_mRNA + GMP C10H12N5O8P + 3 H+. TU00146_cleavage, no gene assigned.
- b2750_mRNA -> b2750_mRNA_1. b2750_mRNA_CONV, no gene assigned.
- b2750_mRNA_1 + 11 fmet_tRNA_met + 11 H2O + 11 rib_30_ini + 11 rib_50 -> 11 IF1_inact + 11 IF2-GDP + 11 IF3_inact + 11 H+ + 11 Phosphate + rib_ini_b2750_11. tl_ini_b2750_11_rib, no gene assigned.
- b2750_mRNA_1 + fmet_tRNA_met + H2O + rib_30_ini + rib_50 -> IF1_inact + IF2-GDP + IF3_inact + H+ + Phosphate + rib_ini_b2750_1. tl_ini_b2750_1_rib, no gene assigned.
- b2750_mRNA_1 + 5 fmet_tRNA_met + 5 H2O + 5 rib_30_ini + 5 rib_50 -> 5 IF1_inact + 5 IF2-GDP + 5 IF3_inact + 5 H+ + 5 Phosphate + rib_ini_b2750_5. tl_ini_b2750_5_rib, no gene assigned.
- b2751_mRNA -> b2751_mRNA_1. b2751_mRNA_CONV, no gene assigned.
- b2751_mRNA_1 + 13 fmet_tRNA_met + 13 H2O + 13 rib_30_ini + 13 rib_50 -> 13 IF1_inact + 13 IF2-GDP + 13 IF3_inact + 13 H+ + 13 Phosphate + rib_ini_b2751_13. tl_ini_b2751_13_rib, no gene assigned.
- b2751_mRNA_1 + fmet_tRNA_met + H2O + rib_30_ini + rib_50 -> IF1_inact + IF2-GDP + IF3_inact + H+ + Phosphate + rib_ini_b2751_1. tl_ini_b2751_1_rib, no gene assigned.
- b2751_mRNA_1 + 27 fmet_tRNA_met + 27 H2O + 27 rib_30_ini + 27 rib_50 -> 27 IF1_inact + 27 IF2-GDP + 27 IF3_inact + 27 H+ + 27 Phosphate + rib_ini_b2751_27. tl_ini_b2751_27_rib, no gene assigned.
- b2752_mRNA -> b2752_mRNA_1. b2752_mRNA_CONV, no gene assigned.
- b2752_mRNA_1 + 17 fmet_tRNA_met + 17 H2O + 17 rib_30_ini + 17 rib_50 -> 17 IF1_inact + 17 IF2-GDP + 17 IF3_inact + 17 H+ + 17 Phosphate + rib_ini_b2752_17. tl_ini_b2752_17_rib, no gene assigned.
- b2752_mRNA_1 + fmet_tRNA_met + H2O + rib_30_ini + rib_50 -> IF1_inact + IF2-GDP + IF3_inact + H+ + Phosphate + rib_ini_b2752_1. tl_ini_b2752_1_rib, no gene assigned.
- b2752_mRNA_1 + 8 fmet_tRNA_met + 8 H2O + 8 rib_30_ini + 8 rib_50 -> 8 IF1_inact + 8 IF2-GDP + 8 IF3_inact + 8 H+ + 8 Phosphate + rib_ini_b2752_8. tl_ini_b2752_8_rib, no gene assigned.
- TU00147_DNA_neu -> TU00147_DNA_act. TU00147_DNA_act_bind, no gene assigned.
- RNAP_70 + TU00147_DNA_act + 2 ATP C10H12N5O13P3 + 6 CTP C9H12N3O14P3 + 4 GTP C10H12N5O14P3 + 4 UTP C9H11N2O15P3 -> RpoD_mono_inact + 15 Diphosphate + transcr_ini_TU00147_cplx. tscr_ini_TU00147, no gene assigned.
- GreA_mono + GreB_mono + Mfd_mono + NusA_mono + NusG_mono + Rho_hexa + RpoZ_mono + transcr_ini_TU00147_cplx <-> transcr_elo_TU00147_cplx. tscr_elo_TU00147_ini_rho_dep, no gene assigned.
- 251 ATP C10H12N5O13P3 + 300 CTP C9H12N3O14P3 + 290 GTP C10H12N5O14P3 + 3 H2O + transcr_elo_TU00147_cplx + 349 UTP C9H11N2O15P3 -> GreA_mono_inact + GreB_mono_inact + Mfd_mono_inact + NusA_mono_inact + NusG_mono_inact + Rho_hexa_inact + RpoZ_mono_inact + TU00147_DNA_neu + 3 ADP C10H12N5O10P2 + b2393_mRNA + 3 H+ + hRNAP_inact + 3 Phosphate + 1187 Diphosphate. tscr_elo_term_TU00147_rho_dep, no gene assigned.
- b2393_mRNA -> b2393_mRNA_1. b2393_mRNA_CONV, no gene assigned.
- b2393_mRNA_1 + 11 fmet_tRNA_met + 11 H2O + 11 rib_30_ini + 11 rib_50 -> 11 IF1_inact + 11 IF2-GDP + 11 IF3_inact + 11 H+ + 11 Phosphate + rib_ini_b2393_11. tl_ini_b2393_11_rib, no gene assigned.
- b2393_mRNA_1 + fmet_tRNA_met + H2O + rib_30_ini + rib_50 -> IF1_inact + IF2-GDP + IF3_inact + H+ + Phosphate + rib_ini_b2393_1. tl_ini_b2393_1_rib, no gene assigned.
- b2393_mRNA_1 + 23 fmet_tRNA_met + 23 H2O + 23 rib_30_ini + 23 rib_50 -> 23 IF1_inact + 23 IF2-GDP + 23 IF3_inact + 23 H+ + 23 Phosphate + rib_ini_b2393_23. tl_ini_b2393_23_rib, no gene assigned.
- TU00148_DNA_neu -> TU00148_DNA_act. TU00148_DNA_act_bind, no gene assigned.
- RNAP_70 + TU00148_DNA_act + 5 ATP C10H12N5O13P3 + 5 CTP C9H12N3O14P3 + GTP C10H12N5O14P3 + 5 UTP C9H11N2O15P3 -> RpoD_mono_inact + 15 Diphosphate + transcr_ini_TU00148_cplx. tscr_ini_TU00148, no gene assigned.
- GreA_mono + GreB_mono + Mfd_mono + NusA_mono + NusG_mono + Rho_hexa + RpoZ_mono + transcr_ini_TU00148_cplx <-> transcr_elo_TU00148_cplx. tscr_elo_TU00148_ini_rho_dep, no gene assigned.
- 609 ATP C10H12N5O13P3 + 625 CTP C9H12N3O14P3 + 706 GTP C10H12N5O14P3 + 3 H2O + transcr_elo_TU00148_cplx + 731 UTP C9H11N2O15P3 -> GreA_mono_inact + GreB_mono_inact + Mfd_mono_inact + NusA_mono_inact + NusG_mono_inact + Rho_hexa_inact + RpoZ_mono_inact + TU00148_DNA_neu + TU00148_mRNA + 3 ADP C10H12N5O10P2 + 3 H+ + hRNAP_inact + 3 Phosphate + 2668 Diphosphate. tscr_elo_term_TU00148_rho_dep, no gene assigned.
- RNase_III_dim + TU00148_mRNA <-> TU00148_mRNA_cleav_cplx. TU00148_cleavage_cplx, no gene assigned.
- TU00148_mRNA_cleav_cplx + 18 H2O -> RNase_III_dim_inact + 6 AMP C10H12N5O7P + b2365_mRNA + b2366_v1_mRNA + 4 CMP C9H12N3O8P + 5 GMP C10H12N5O8P + 18 H+ + 2 UMP C9H11N2O9P. TU00148_cleavage, no gene assigned.
- b2365_mRNA -> b2365_mRNA_1. b2365_mRNA_CONV, no gene assigned.
- b2365_mRNA_1 + 13 fmet_tRNA_met + 13 H2O + 13 rib_30_ini + 13 rib_50 -> 13 IF1_inact + 13 IF2-GDP + 13 IF3_inact + 13 H+ + 13 Phosphate + rib_ini_b2365_13. tl_ini_b2365_13_rib, no gene assigned.
- b2365_mRNA_1 + fmet_tRNA_met + H2O + rib_30_ini + rib_50 -> IF1_inact + IF2-GDP + IF3_inact + H+ + Phosphate + rib_ini_b2365_1. tl_ini_b2365_1_rib, no gene assigned.
- b2365_mRNA_1 + 26 fmet_tRNA_met + 26 H2O + 26 rib_30_ini + 26 rib_50 -> 26 IF1_inact + 26 IF2-GDP + 26 IF3_inact + 26 H+ + 26 Phosphate + rib_ini_b2365_26. tl_ini_b2365_26_rib, no gene assigned.
- b2366_v1_mRNA -> b2366_mRNA_1. b2366_v1_mRNA_CONV, no gene assigned.
- b2366_mRNA_1 + 13 fmet_tRNA_met + 13 H2O + 13 rib_30_ini + 13 rib_50 -> 13 IF1_inact + 13 IF2-GDP + 13 IF3_inact + 13 H+ + 13 Phosphate + rib_ini_b2366_13. tl_ini_b2366_13_rib, no gene assigned.
- b2366_mRNA_1 + fmet_tRNA_met + H2O + rib_30_ini + rib_50 -> IF1_inact + IF2-GDP + IF3_inact + H+ + Phosphate + rib_ini_b2366_1. tl_ini_b2366_1_rib, no gene assigned.
- b2366_mRNA_1 + 26 fmet_tRNA_met + 26 H2O + 26 rib_30_ini + 26 rib_50 -> 26 IF1_inact + 26 IF2-GDP + 26 IF3_inact + 26 H+ + 26 Phosphate + rib_ini_b2366_26. tl_ini_b2366_26_rib, no gene assigned.
- TU00150_DNA_neu -> TU00150_DNA_act. TU00150_DNA_act_bind, no gene assigned.
- RNAP_70 + TU00150_DNA_act + 3 ATP C10H12N5O13P3 + 3 CTP C9H12N3O14P3 + 7 GTP C10H12N5O14P3 + 3 UTP C9H11N2O15P3 -> RpoD_mono_inact + 15 Diphosphate + transcr_ini_TU00150_cplx. tscr_ini_TU00150, no gene assigned.
- GreA_mono + GreB_mono + Mfd_mono + NusA_mono + NusG_mono + Rho_hexa + RpoZ_mono + transcr_ini_TU00150_cplx <-> transcr_elo_TU00150_cplx. tscr_elo_TU00150_ini_rho_dep, no gene assigned.
- 274 ATP C10H12N5O13P3 + 344 CTP C9H12N3O14P3 + 416 GTP C10H12N5O14P3 + 3 H2O + transcr_elo_TU00150_cplx + 372 UTP C9H11N2O15P3 -> GreA_mono_inact + GreB_mono_inact + Mfd_mono_inact + NusA_mono_inact + NusG_mono_inact + Rho_hexa_inact + RpoZ_mono_inact + TU00150_DNA_neu + 3 ADP C10H12N5O10P2 + b3093_mRNA + 3 H+ + hRNAP_inact + 3 Phosphate + 1403 Diphosphate. tscr_elo_term_TU00150_rho_dep, no gene assigned.
- b3093_mRNA -> b3093_mRNA_1. b3093_mRNA_CONV, no gene assigned.
- b3093_mRNA_1 + 13 fmet_tRNA_met + 13 H2O + 13 rib_30_ini + 13 rib_50 -> 13 IF1_inact + 13 IF2-GDP + 13 IF3_inact + 13 H+ + 13 Phosphate + rib_ini_b3093_13. tl_ini_b3093_13_rib, no gene assigned.
- b3093_mRNA_1 + fmet_tRNA_met + H2O + rib_30_ini + rib_50 -> IF1_inact + IF2-GDP + IF3_inact + H+ + Phosphate + rib_ini_b3093_1. tl_ini_b3093_1_rib, no gene assigned.
- b3093_mRNA_1 + 27 fmet_tRNA_met + 27 H2O + 27 rib_30_ini + 27 rib_50 -> 27 IF1_inact + 27 IF2-GDP + 27 IF3_inact + 27 H+ + 27 Phosphate + rib_ini_b3093_27. tl_ini_b3093_27_rib, no gene assigned.
- TU00151_DNA_neu -> TU00151_DNA_act. TU00151_DNA_act_bind, no gene assigned.
- RNAP_70 + TU00151_DNA_act + 3 ATP C10H12N5O13P3 + 5 CTP C9H12N3O14P3 + 5 GTP C10H12N5O14P3 + 3 UTP C9H11N2O15P3 -> RpoD_mono_inact + 15 Diphosphate + transcr_ini_TU00151_cplx. tscr_ini_TU00151, no gene assigned.
- GreA_mono + GreB_mono + Mfd_mono + NusA_mono + NusG_mono + Rho_hexa + RpoZ_mono + transcr_ini_TU00151_cplx <-> transcr_elo_TU00151_cplx. tscr_elo_TU00151_ini_rho_dep, no gene assigned.
- 1213 ATP C10H12N5O13P3 + 1760 CTP C9H12N3O14P3 + 1726 GTP C10H12N5O14P3 + 3 H2O + transcr_elo_TU00151_cplx + 1276 UTP C9H11N2O15P3 -> GreA_mono_inact + GreB_mono_inact + Mfd_mono_inact + NusA_mono_inact + NusG_mono_inact + Rho_hexa_inact + RpoZ_mono_inact + TU00151_DNA_neu + TU00151_mRNA + 3 ADP C10H12N5O10P2 + 3 H+ + hRNAP_inact + 3 Phosphate + 5972 Diphosphate. tscr_elo_term_TU00151_rho_dep, no gene assigned.
- RNase_III_dim + TU00151_mRNA <-> TU00151_mRNA_cleav_cplx. TU00151_cleavage_cplx, no gene assigned.
- TU00151_mRNA_cleav_cplx + 48 H2O -> RNase_III_dim_inact + 6 AMP C10H12N5O7P + b4287_mRNA + b4288_mRNA + b4289_mRNA + b4290_mRNA + b4291_mRNA + 9 CMP C9H12N3O8P + 14 GMP C10H12N5O8P + 48 H+ + 15 UMP C9H11N2O9P. TU00151_cleavage, no gene assigned.
- b4287_mRNA -> b4287_mRNA_1. b4287_mRNA_CONV, no gene assigned.
- b4287_mRNA_1 + 15 fmet_tRNA_met + 15 H2O + 15 rib_30_ini + 15 rib_50 -> 15 IF1_inact + 15 IF2-GDP + 15 IF3_inact + 15 H+ + 15 Phosphate + rib_ini_b4287_15. tl_ini_b4287_15_rib, no gene assigned.
- b4287_mRNA_1 + fmet_tRNA_met + H2O + rib_30_ini + rib_50 -> IF1_inact + IF2-GDP + IF3_inact + H+ + Phosphate + rib_ini_b4287_1. tl_ini_b4287_1_rib, no gene assigned.
- b4287_mRNA_1 + 7 fmet_tRNA_met + 7 H2O + 7 rib_30_ini + 7 rib_50 -> 7 IF1_inact + 7 IF2-GDP + 7 IF3_inact + 7 H+ + 7 Phosphate + rib_ini_b4287_7. tl_ini_b4287_7_rib, no gene assigned.
- b4288_mRNA -> b4288_mRNA_1. b4288_mRNA_CONV, no gene assigned.
- b4288_mRNA_1 + 18 fmet_tRNA_met + 18 H2O + 18 rib_30_ini + 18 rib_50 -> 18 IF1_inact + 18 IF2-GDP + 18 IF3_inact + 18 H+ + 18 Phosphate + rib_ini_b4288_18. tl_ini_b4288_18_rib, no gene assigned.
- b4288_mRNA_1 + fmet_tRNA_met + H2O + rib_30_ini + rib_50 -> IF1_inact + IF2-GDP + IF3_inact + H+ + Phosphate + rib_ini_b4288_1. tl_ini_b4288_1_rib, no gene assigned.
- b4288_mRNA_1 + 9 fmet_tRNA_met + 9 H2O + 9 rib_30_ini + 9 rib_50 -> 9 IF1_inact + 9 IF2-GDP + 9 IF3_inact + 9 H+ + 9 Phosphate + rib_ini_b4288_9. tl_ini_b4288_9_rib, no gene assigned.
- b4289_mRNA -> b4289_mRNA_1. b4289_mRNA_CONV, no gene assigned.
- b4289_mRNA_1 + 19 fmet_tRNA_met + 19 H2O + 19 rib_30_ini + 19 rib_50 -> 19 IF1_inact + 19 IF2-GDP + 19 IF3_inact + 19 H+ + 19 Phosphate + rib_ini_b4289_19. tl_ini_b4289_19_rib, no gene assigned.
- b4289_mRNA_1 + fmet_tRNA_met + H2O + rib_30_ini + rib_50 -> IF1_inact + IF2-GDP + IF3_inact + H+ + Phosphate + rib_ini_b4289_1. tl_ini_b4289_1_rib, no gene assigned.
- b4289_mRNA_1 + 9 fmet_tRNA_met + 9 H2O + 9 rib_30_ini + 9 rib_50 -> 9 IF1_inact + 9 IF2-GDP + 9 IF3_inact + 9 H+ + 9 Phosphate + rib_ini_b4289_9. tl_ini_b4289_9_rib, no gene assigned.
- b4290_mRNA -> b4290_mRNA_1. b4290_mRNA_CONV, no gene assigned.
- b4290_mRNA_1 + 17 fmet_tRNA_met + 17 H2O + 17 rib_30_ini + 17 rib_50 -> 17 IF1_inact + 17 IF2-GDP + 17 IF3_inact + 17 H+ + 17 Phosphate + rib_ini_b4290_17. tl_ini_b4290_17_rib, no gene assigned.
- b4290_mRNA_1 + fmet_tRNA_met + H2O + rib_30_ini + rib_50 -> IF1_inact + IF2-GDP + IF3_inact + H+ + Phosphate + rib_ini_b4290_1. tl_ini_b4290_1_rib, no gene assigned.
- b4290_mRNA_1 + 8 fmet_tRNA_met + 8 H2O + 8 rib_30_ini + 8 rib_50 -> 8 IF1_inact + 8 IF2-GDP + 8 IF3_inact + 8 H+ + 8 Phosphate + rib_ini_b4290_8. tl_ini_b4290_8_rib, no gene assigned.
- b4291_mRNA -> b4291_mRNA_1. b4291_mRNA_CONV, no gene assigned.
- b4291_mRNA_1 + fmet_tRNA_met + H2O + rib_30_ini + rib_50 -> IF1_inact + IF2-GDP + IF3_inact + H+ + Phosphate + rib_ini_b4291_1. tl_ini_b4291_1_rib, no gene assigned.
- b4291_mRNA_1 + 22 fmet_tRNA_met + 22 H2O + 22 rib_30_ini + 22 rib_50 -> 22 IF1_inact + 22 IF2-GDP + 22 IF3_inact + 22 H+ + 22 Phosphate + rib_ini_b4291_22. tl_ini_b4291_22_rib, no gene assigned.
- b4291_mRNA_1 + 45 fmet_tRNA_met + 45 H2O + 45 rib_30_ini + 45 rib_50 -> 45 IF1_inact + 45 IF2-GDP + 45 IF3_inact + 45 H+ + 45 Phosphate + rib_ini_b4291_45. tl_ini_b4291_45_rib, no gene assigned.
- TU00152_DNA_neu -> TU00152_DNA_act. TU00152_DNA_act_bind, no gene assigned.
- RNAP_70 + TU00152_DNA_act + 8 ATP C10H12N5O13P3 + 2 CTP C9H12N3O14P3 + 3 GTP C10H12N5O14P3 + 3 UTP C9H11N2O15P3 -> RpoD_mono_inact + 15 Diphosphate + transcr_ini_TU00152_cplx. tscr_ini_TU00152, no gene assigned.
- GreA_mono + GreB_mono + Mfd_mono + NusA_mono + NusG_mono + Rho_hexa + RpoZ_mono + transcr_ini_TU00152_cplx <-> transcr_elo_TU00152_cplx. tscr_elo_TU00152_ini_rho_dep, no gene assigned.
- 522 ATP C10H12N5O13P3 + 556 CTP C9H12N3O14P3 + 607 GTP C10H12N5O14P3 + 3 H2O + transcr_elo_TU00152_cplx + 450 UTP C9H11N2O15P3 -> GreA_mono_inact + GreB_mono_inact + Mfd_mono_inact + NusA_mono_inact + NusG_mono_inact + Rho_hexa_inact + RpoZ_mono_inact + TU00152_DNA_neu + 3 ADP C10H12N5O10P2 + b4079_mRNA + 3 H+ + hRNAP_inact + 3 Phosphate + 2132 Diphosphate. tscr_elo_term_TU00152_rho_dep, no gene assigned.
- b4079_mRNA -> b4079_mRNA_1. b4079_mRNA_CONV, no gene assigned.
- b4079_mRNA_1 + fmet_tRNA_met + H2O + rib_30_ini + rib_50 -> IF1_inact + IF2-GDP + IF3_inact + H+ + Phosphate + rib_ini_b4079_1. tl_ini_b4079_1_rib, no gene assigned.
- b4079_mRNA_1 + 21 fmet_tRNA_met + 21 H2O + 21 rib_30_ini + 21 rib_50 -> 21 IF1_inact + 21 IF2-GDP + 21 IF3_inact + 21 H+ + 21 Phosphate + rib_ini_b4079_21. tl_ini_b4079_21_rib, no gene assigned.
- b4079_mRNA_1 + 42 fmet_tRNA_met + 42 H2O + 42 rib_30_ini + 42 rib_50 -> 42 IF1_inact + 42 IF2-GDP + 42 IF3_inact + 42 H+ + 42 Phosphate + rib_ini_b4079_42. tl_ini_b4079_42_rib, no gene assigned.
- TU00157_DNA_neu -> TU00157_DNA_act. TU00157_DNA_act_bind, no gene assigned.
- RNAP_70 + TU00157_DNA_act + 4 ATP C10H12N5O13P3 + 4 CTP C9H12N3O14P3 + 5 GTP C10H12N5O14P3 + 3 UTP C9H11N2O15P3 -> RpoD_mono_inact + 15 Diphosphate + transcr_ini_TU00157_cplx. tscr_ini_TU00157, no gene assigned.
- GreA_mono + GreB_mono + Mfd_mono + NusA_mono + NusG_mono + Rho_hexa + RpoZ_mono + transcr_ini_TU00157_cplx <-> transcr_elo_TU00157_cplx. tscr_elo_TU00157_ini_rho_dep, no gene assigned.
- 1105 ATP C10H12N5O13P3 + 1140 CTP C9H12N3O14P3 + 1321 GTP C10H12N5O14P3 + 3 H2O + transcr_elo_TU00157_cplx + 1012 UTP C9H11N2O15P3 -> GreA_mono_inact + GreB_mono_inact + Mfd_mono_inact + NusA_mono_inact + NusG_mono_inact + Rho_hexa_inact + RpoZ_mono_inact + TU00157_DNA_neu + TU00157_mRNA + 3 ADP C10H12N5O10P2 + 3 H+ + hRNAP_inact + 3 Phosphate + 4575 Diphosphate. tscr_elo_term_TU00157_rho_dep, no gene assigned.
- RNase_III_dim + TU00157_mRNA <-> TU00157_mRNA_cleav_cplx. TU00157_cleavage_cplx, no gene assigned.
- TU00157_mRNA_cleav_cplx + 14 H2O -> RNase_III_dim_inact + 3 AMP C10H12N5O7P + b1474_mRNA + b1475_mRNA + b1476_mRNA + 2 CMP C9H12N3O8P + 7 GMP C10H12N5O8P + 14 H+. TU00157_cleavage, no gene assigned.
- b1474_mRNA -> b1474_mRNA_1. b1474_mRNA_CONV, no gene assigned.
- b1474_mRNA_1 + fmet_tRNA_met + H2O + rib_30_ini + rib_50 -> IF1_inact + IF2-GDP + IF3_inact + H+ + Phosphate + rib_ini_b1474_1. tl_ini_b1474_1_rib, no gene assigned.
- b1474_mRNA_1 + 29 fmet_tRNA_met + 29 H2O + 29 rib_30_ini + 29 rib_50 -> 29 IF1_inact + 29 IF2-GDP + 29 IF3_inact + 29 H+ + 29 Phosphate + rib_ini_b1474_29. tl_ini_b1474_29_rib, no gene assigned.
- b1474_mRNA_1 + 59 fmet_tRNA_met + 59 H2O + 59 rib_30_ini + 59 rib_50 -> 59 IF1_inact + 59 IF2-GDP + 59 IF3_inact + 59 H+ + 59 Phosphate + rib_ini_b1474_59. tl_ini_b1474_59_rib, no gene assigned.
- b1475_mRNA -> b1475_mRNA_1. b1475_mRNA_CONV, no gene assigned.
- b1475_mRNA_1 + 17 fmet_tRNA_met + 17 H2O + 17 rib_30_ini + 17 rib_50 -> 17 IF1_inact + 17 IF2-GDP + 17 IF3_inact + 17 H+ + 17 Phosphate + rib_ini_b1475_17. tl_ini_b1475_17_rib, no gene assigned.
- b1475_mRNA_1 + fmet_tRNA_met + H2O + rib_30_ini + rib_50 -> IF1_inact + IF2-GDP + IF3_inact + H+ + Phosphate + rib_ini_b1475_1. tl_ini_b1475_1_rib, no gene assigned.
- b1475_mRNA_1 + 8 fmet_tRNA_met + 8 H2O + 8 rib_30_ini + 8 rib_50 -> 8 IF1_inact + 8 IF2-GDP + 8 IF3_inact + 8 H+ + 8 Phosphate + rib_ini_b1475_8. tl_ini_b1475_8_rib, no gene assigned.
- b1476_mRNA -> b1476_mRNA_1. b1476_mRNA_CONV, no gene assigned.
- b1476_mRNA_1 + 12 fmet_tRNA_met + 12 H2O + 12 rib_30_ini + 12 rib_50 -> 12 IF1_inact + 12 IF2-GDP + 12 IF3_inact + 12 H+ + 12 Phosphate + rib_ini_b1476_12. tl_ini_b1476_12_rib, no gene assigned.
- b1476_mRNA_1 + fmet_tRNA_met + H2O + rib_30_ini + rib_50 -> IF1_inact + IF2-GDP + IF3_inact + H+ + Phosphate + rib_ini_b1476_1. tl_ini_b1476_1_rib, no gene assigned.
- b1476_mRNA_1 + 6 fmet_tRNA_met + 6 H2O + 6 rib_30_ini + 6 rib_50 -> 6 IF1_inact + 6 IF2-GDP + 6 IF3_inact + 6 H+ + 6 Phosphate + rib_ini_b1476_6. tl_ini_b1476_6_rib, no gene assigned.
- TU00158_DNA_neu -> TU00158_DNA_act. TU00158_DNA_act_bind, no gene assigned.
- RNAP_70 + TU00158_DNA_act + 4 ATP C10H12N5O13P3 + 4 CTP C9H12N3O14P3 + 3 GTP C10H12N5O14P3 + 5 UTP C9H11N2O15P3 -> RpoD_mono_inact + 15 Diphosphate + transcr_ini_TU00158_cplx. tscr_ini_TU00158, no gene assigned.
- GreA_mono + GreB_mono + Mfd_mono + NusA_mono + NusG_mono + Rho_hexa + RpoZ_mono + transcr_ini_TU00158_cplx <-> transcr_elo_TU00158_cplx. tscr_elo_TU00158_ini_rho_dep, no gene assigned.
- 325 ATP C10H12N5O13P3 + 324 CTP C9H12N3O14P3 + 360 GTP C10H12N5O14P3 + 3 H2O + transcr_elo_TU00158_cplx + 283 UTP C9H11N2O15P3 -> GreA_mono_inact + GreB_mono_inact + Mfd_mono_inact + NusA_mono_inact + NusG_mono_inact + Rho_hexa_inact + RpoZ_mono_inact + TU00158_DNA_neu + 3 ADP C10H12N5O10P2 + b1109_mRNA + 3 H+ + hRNAP_inact + 3 Phosphate + 1289 Diphosphate. tscr_elo_term_TU00158_rho_dep, no gene assigned.
- b1109_mRNA -> b1109_mRNA_1. b1109_mRNA_CONV, no gene assigned.
- b1109_mRNA_1 + 12 fmet_tRNA_met + 12 H2O + 12 rib_30_ini + 12 rib_50 -> 12 IF1_inact + 12 IF2-GDP + 12 IF3_inact + 12 H+ + 12 Phosphate + rib_ini_b1109_12. tl_ini_b1109_12_rib, no gene assigned.
- b1109_mRNA_1 + fmet_tRNA_met + H2O + rib_30_ini + rib_50 -> IF1_inact + IF2-GDP + IF3_inact + H+ + Phosphate + rib_ini_b1109_1. tl_ini_b1109_1_rib, no gene assigned.
- b1109_mRNA_1 + 25 fmet_tRNA_met + 25 H2O + 25 rib_30_ini + 25 rib_50 -> 25 IF1_inact + 25 IF2-GDP + 25 IF3_inact + 25 H+ + 25 Phosphate + rib_ini_b1109_25. tl_ini_b1109_25_rib, no gene assigned.
- TU00159_DNA_neu -> TU00159_DNA_act. TU00159_DNA_act_bind, no gene assigned.
- RNAP_70 + TU00159_DNA_act + 7 ATP C10H12N5O13P3 + 5 CTP C9H12N3O14P3 + GTP C10H12N5O14P3 + 3 UTP C9H11N2O15P3 -> RpoD_mono_inact + 15 Diphosphate + transcr_ini_TU00159_cplx. tscr_ini_TU00159, no gene assigned.
- GreA_mono + GreB_mono + Mfd_mono + NusA_mono + NusG_mono + RpoZ_mono + transcr_ini_TU00159_cplx <-> transcr_elo_TU00159_cplx. tscr_elo_TU00159_ini, no gene assigned.
- 423 ATP C10H12N5O13P3 + 472 CTP C9H12N3O14P3 + 422 GTP C10H12N5O14P3 + transcr_elo_TU00159_cplx + 314 UTP C9H11N2O15P3 -> GreA_mono_inact + GreB_mono_inact + Mfd_mono_inact + NusA_mono_inact + NusG_mono_inact + RpoZ_mono_inact + TU00159_DNA_neu + b4122_v1_mRNA + hRNAP_inact + 1631 Diphosphate. tscr_elo_term_TU00159, no gene assigned.
- b4122_v1_mRNA -> b4122_mRNA_1. b4122_v1_mRNA_CONV, no gene assigned.
- TU00160_DNA_neu -> TU00160_DNA_act. TU00160_DNA_act_bind, no gene assigned.
- RNAP_70 + TU00160_DNA_act + 7 ATP C10H12N5O13P3 + 4 CTP C9H12N3O14P3 + GTP C10H12N5O14P3 + 4 UTP C9H11N2O15P3 -> RpoD_mono_inact + 15 Diphosphate + transcr_ini_TU00160_cplx. tscr_ini_TU00160, no gene assigned.
- GreA_mono + GreB_mono + Mfd_mono + NusA_mono + NusG_mono + RpoZ_mono + transcr_ini_TU00160_cplx <-> transcr_elo_TU00160_cplx. tscr_elo_TU00160_ini, no gene assigned.
- 396 ATP C10H12N5O13P3 + 353 CTP C9H12N3O14P3 + 349 GTP C10H12N5O14P3 + transcr_elo_TU00160_cplx + 323 UTP C9H11N2O15P3 -> GreA_mono_inact + GreB_mono_inact + Mfd_mono_inact + NusA_mono_inact + NusG_mono_inact + RpoZ_mono_inact + TU00160_DNA_neu + b4139_mRNA + hRNAP_inact + 1421 Diphosphate. tscr_elo_term_TU00160, no gene assigned.
- b4139_mRNA -> b4139_mRNA_1. b4139_mRNA_CONV, no gene assigned.
- TU00161_DNA_neu -> TU00161_DNA_act. TU00161_DNA_act_bind, no gene assigned.
- RNAP_70 + TU00161_DNA_act + 3 ATP C10H12N5O13P3 + 4 CTP C9H12N3O14P3 + 3 GTP C10H12N5O14P3 + 6 UTP C9H11N2O15P3 -> RpoD_mono_inact + 15 Diphosphate + transcr_ini_TU00161_cplx. tscr_ini_TU00161, no gene assigned.
- GreA_mono + GreB_mono + Mfd_mono + NusA_mono + NusG_mono + Rho_hexa + RpoZ_mono + transcr_ini_TU00161_cplx <-> transcr_elo_TU00161_cplx. tscr_elo_TU00161_ini_rho_dep, no gene assigned.
- 842 ATP C10H12N5O13P3 + 923 CTP C9H12N3O14P3 + 1152 GTP C10H12N5O14P3 + 3 H2O + transcr_elo_TU00161_cplx + 847 UTP C9H11N2O15P3 -> GreA_mono_inact + GreB_mono_inact + Mfd_mono_inact + NusA_mono_inact + NusG_mono_inact + Rho_hexa_inact + RpoZ_mono_inact + TU00161_DNA_neu + TU00161_mRNA + 3 ADP C10H12N5O10P2 + 3 H+ + hRNAP_inact + 3 Phosphate + 3761 Diphosphate. tscr_elo_term_TU00161_rho_dep, no gene assigned.
- RNase_III_dim + TU00161_mRNA <-> TU00161_mRNA_cleav_cplx. TU00161_cleavage_cplx, no gene assigned.
- TU00161_mRNA_cleav_cplx + 18 H2O -> RNase_III_dim_inact + 6 AMP C10H12N5O7P + b2167_mRNA + b2168_mRNA + b2169_mRNA + 3 CMP C9H12N3O8P + 6 GMP C10H12N5O8P + 18 H+ + UMP C9H11N2O9P. TU00161_cleavage, no gene assigned.
- b2167_mRNA -> b2167_mRNA_1. b2167_mRNA_CONV, no gene assigned.
- b2167_mRNA_1 + 16 fmet_tRNA_met + 16 H2O + 16 rib_30_ini + 16 rib_50 -> 16 IF1_inact + 16 IF2-GDP + 16 IF3_inact + 16 H+ + 16 Phosphate + rib_ini_b2167_16. tl_ini_b2167_16_rib, no gene assigned.
- b2167_mRNA_1 + fmet_tRNA_met + H2O + rib_30_ini + rib_50 -> IF1_inact + IF2-GDP + IF3_inact + H+ + Phosphate + rib_ini_b2167_1. tl_ini_b2167_1_rib, no gene assigned.
- b2167_mRNA_1 + 33 fmet_tRNA_met + 33 H2O + 33 rib_30_ini + 33 rib_50 -> 33 IF1_inact + 33 IF2-GDP + 33 IF3_inact + 33 H+ + 33 Phosphate + rib_ini_b2167_33. tl_ini_b2167_33_rib, no gene assigned.
- b2168_mRNA -> b2168_mRNA_1. b2168_mRNA_CONV, no gene assigned.
- b2168_mRNA_1 + 18 fmet_tRNA_met + 18 H2O + 18 rib_30_ini + 18 rib_50 -> 18 IF1_inact + 18 IF2-GDP + 18 IF3_inact + 18 H+ + 18 Phosphate + rib_ini_b2168_18. tl_ini_b2168_18_rib, no gene assigned.
- b2168_mRNA_1 + fmet_tRNA_met + H2O + rib_30_ini + rib_50 -> IF1_inact + IF2-GDP + IF3_inact + H+ + Phosphate + rib_ini_b2168_1. tl_ini_b2168_1_rib, no gene assigned.
- b2168_mRNA_1 + 9 fmet_tRNA_met + 9 H2O + 9 rib_30_ini + 9 rib_50 -> 9 IF1_inact + 9 IF2-GDP + 9 IF3_inact + 9 H+ + 9 Phosphate + rib_ini_b2168_9. tl_ini_b2168_9_rib, no gene assigned.
- b2169_mRNA -> b2169_mRNA_1. b2169_mRNA_CONV, no gene assigned.
- b2169_mRNA_1 + 11 fmet_tRNA_met + 11 H2O + 11 rib_30_ini + 11 rib_50 -> 11 IF1_inact + 11 IF2-GDP + 11 IF3_inact + 11 H+ + 11 Phosphate + rib_ini_b2169_11. tl_ini_b2169_11_rib, no gene assigned.
- b2169_mRNA_1 + fmet_tRNA_met + H2O + rib_30_ini + rib_50 -> IF1_inact + IF2-GDP + IF3_inact + H+ + Phosphate + rib_ini_b2169_1. tl_ini_b2169_1_rib, no gene assigned.
- b2169_mRNA_1 + 22 fmet_tRNA_met + 22 H2O + 22 rib_30_ini + 22 rib_50 -> 22 IF1_inact + 22 IF2-GDP + 22 IF3_inact + 22 H+ + 22 Phosphate + rib_ini_b2169_22. tl_ini_b2169_22_rib, no gene assigned.
- TU00162_DNA_neu -> TU00162_DNA_act. TU00162_DNA_act_bind, no gene assigned.
- RNAP_70 + TU00162_DNA_act + 5 ATP C10H12N5O13P3 + 4 CTP C9H12N3O14P3 + 3 GTP C10H12N5O14P3 + 4 UTP C9H11N2O15P3 -> RpoD_mono_inact + 15 Diphosphate + transcr_ini_TU00162_cplx. tscr_ini_TU00162, no gene assigned.
- GreA_mono + GreB_mono + Mfd_mono + NusA_mono + NusG_mono + Rho_hexa + RpoZ_mono + transcr_ini_TU00162_cplx <-> transcr_elo_TU00162_cplx. tscr_elo_TU00162_ini_rho_dep, no gene assigned.
- 540 ATP C10H12N5O13P3 + 603 CTP C9H12N3O14P3 + 690 GTP C10H12N5O14P3 + 3 H2O + transcr_elo_TU00162_cplx + 533 UTP C9H11N2O15P3 -> GreA_mono_inact + GreB_mono_inact + Mfd_mono_inact + NusA_mono_inact + NusG_mono_inact + Rho_hexa_inact + RpoZ_mono_inact + TU00162_DNA_neu + 3 ADP C10H12N5O10P2 + b1702_mRNA + 3 H+ + hRNAP_inact + 3 Phosphate + 2363 Diphosphate. tscr_elo_term_TU00162_rho_dep, no gene assigned.
- b1702_mRNA -> b1702_mRNA_1. b1702_mRNA_CONV, no gene assigned.
- b1702_mRNA_1 + fmet_tRNA_met + H2O + rib_30_ini + rib_50 -> IF1_inact + IF2-GDP + IF3_inact + H+ + Phosphate + rib_ini_b1702_1. tl_ini_b1702_1_rib, no gene assigned.
- b1702_mRNA_1 + 23 fmet_tRNA_met + 23 H2O + 23 rib_30_ini + 23 rib_50 -> 23 IF1_inact + 23 IF2-GDP + 23 IF3_inact + 23 H+ + 23 Phosphate + rib_ini_b1702_23. tl_ini_b1702_23_rib, no gene assigned.
- b1702_mRNA_1 + 46 fmet_tRNA_met + 46 H2O + 46 rib_30_ini + 46 rib_50 -> 46 IF1_inact + 46 IF2-GDP + 46 IF3_inact + 46 H+ + 46 Phosphate + rib_ini_b1702_46. tl_ini_b1702_46_rib, no gene assigned.
- TU00163_DNA_neu -> TU00163_DNA_act. TU00163_DNA_act_bind, no gene assigned.
- RNAP_70 + TU00163_DNA_act + 8 ATP C10H12N5O13P3 + 2 CTP C9H12N3O14P3 + 3 GTP C10H12N5O14P3 + 3 UTP C9H11N2O15P3 -> RpoD_mono_inact + 15 Diphosphate + transcr_ini_TU00163_cplx. tscr_ini_TU00163, no gene assigned.
- GreA_mono + GreB_mono + Mfd_mono + NusA_mono + NusG_mono + Rho_hexa + RpoZ_mono + transcr_ini_TU00163_cplx <-> transcr_elo_TU00163_cplx. tscr_elo_TU00163_ini_rho_dep, no gene assigned.
- 788 ATP C10H12N5O13P3 + 749 CTP C9H12N3O14P3 + 837 GTP C10H12N5O14P3 + 3 H2O + transcr_elo_TU00163_cplx + 649 UTP C9H11N2O15P3 -> GreA_mono_inact + GreB_mono_inact + Mfd_mono_inact + NusA_mono_inact + NusG_mono_inact + Rho_hexa_inact + RpoZ_mono_inact + TU00163_DNA_neu + TU00163_mRNA + 3 ADP C10H12N5O10P2 + 3 H+ + hRNAP_inact + 3 Phosphate + 3020 Diphosphate. tscr_elo_term_TU00163_rho_dep, no gene assigned.
- RNase_III_dim + TU00163_mRNA <-> TU00163_mRNA_cleav_cplx. TU00163_cleavage_cplx, no gene assigned.
- TU00163_mRNA_cleav_cplx + 166 H2O -> RNase_III_dim_inact + 40 AMP C10H12N5O7P + b0583_mRNA + b0584_mRNA + 39 CMP C9H12N3O8P + 41 GMP C10H12N5O8P + 166 H+ + 45 UMP C9H11N2O9P. TU00163_cleavage, no gene assigned.
- b0583_mRNA -> b0583_mRNA_1. b0583_mRNA_CONV, no gene assigned.
- b0583_mRNA_1 + 12 fmet_tRNA_met + 12 H2O + 12 rib_30_ini + 12 rib_50 -> 12 IF1_inact + 12 IF2-GDP + 12 IF3_inact + 12 H+ + 12 Phosphate + rib_ini_b0583_12. tl_ini_b0583_12_rib, no gene assigned.
- b0583_mRNA_1 + fmet_tRNA_met + H2O + rib_30_ini + rib_50 -> IF1_inact + IF2-GDP + IF3_inact + H+ + Phosphate + rib_ini_b0583_1. tl_ini_b0583_1_rib, no gene assigned.
- b0583_mRNA_1 + 6 fmet_tRNA_met + 6 H2O + 6 rib_30_ini + 6 rib_50 -> 6 IF1_inact + 6 IF2-GDP + 6 IF3_inact + 6 H+ + 6 Phosphate + rib_ini_b0583_6. tl_ini_b0583_6_rib, no gene assigned.
- b0584_mRNA -> b0584_mRNA_1. b0584_mRNA_CONV, no gene assigned.
- b0584_mRNA_1 + fmet_tRNA_met + H2O + rib_30_ini + rib_50 -> IF1_inact + IF2-GDP + IF3_inact + H+ + Phosphate + rib_ini_b0584_1. tl_ini_b0584_1_rib, no gene assigned.
- b0584_mRNA_1 + 21 fmet_tRNA_met + 21 H2O + 21 rib_30_ini + 21 rib_50 -> 21 IF1_inact + 21 IF2-GDP + 21 IF3_inact + 21 H+ + 21 Phosphate + rib_ini_b0584_21. tl_ini_b0584_21_rib, no gene assigned.
- b0584_mRNA_1 + 43 fmet_tRNA_met + 43 H2O + 43 rib_30_ini + 43 rib_50 -> 43 IF1_inact + 43 IF2-GDP + 43 IF3_inact + 43 H+ + 43 Phosphate + rib_ini_b0584_43. tl_ini_b0584_43_rib, no gene assigned.
- TU00164_DNA_neu -> TU00164_DNA_act. TU00164_DNA_act_bind, no gene assigned.
- RNAP_70 + TU00164_DNA_act + 2 ATP C10H12N5O13P3 + 7 CTP C9H12N3O14P3 + 5 GTP C10H12N5O14P3 + 2 UTP C9H11N2O15P3 -> RpoD_mono_inact + 15 Diphosphate + transcr_ini_TU00164_cplx. tscr_ini_TU00164, no gene assigned.
- GreA_mono + GreB_mono + Mfd_mono + NusA_mono + NusG_mono + Rho_hexa + RpoZ_mono + transcr_ini_TU00164_cplx <-> transcr_elo_TU00164_cplx. tscr_elo_TU00164_ini_rho_dep, no gene assigned.
- 236 ATP C10H12N5O13P3 + 260 CTP C9H12N3O14P3 + 255 GTP C10H12N5O14P3 + 3 H2O + transcr_elo_TU00164_cplx + 193 UTP C9H11N2O15P3 -> GreA_mono_inact + GreB_mono_inact + Mfd_mono_inact + NusA_mono_inact + NusG_mono_inact + Rho_hexa_inact + RpoZ_mono_inact + TU00164_DNA_neu + 3 ADP C10H12N5O10P2 + b0592_mRNA + 3 H+ + hRNAP_inact + 3 Phosphate + 941 Diphosphate. tscr_elo_term_TU00164_rho_dep, no gene assigned.